SRR22360817_bin.7 (ParkinsonLab/Chicken_microbiome): GDP-glucose biosynthesis
Organism: an organism or community that the file does not name
3 reactions and 1 gene.

reaction | equation | compartment | EC | gene rule | PMID
ATP:D-glucose 6-phosphotransferase | D-Glucose + ATP => H+ + ADP + D-glucose-6-phosphate | cytosol | 2.7.1.1, 2.7.1.2 | k141_3656_517_1428 | -
ATP:beta-D-glucose 6-phosphotransferase | beta-D-Glucose + ATP => H+ + ADP + beta-D-Glucose 6-phosphate | cytosol | 2.7.1.1, 2.7.1.2 | k141_3656_517_1428 | -
ATP:alpha-D-glucose 6-phosphotransferase | ATP + ALPHA-D-GLUCOSE => H+ + ADP + 6-O-phosphonato-alpha-D-glucopyranose | cytosol | 2.7.1.1, 2.7.1.2 | k141_3656_517_1428 | -